One subsystem of SRR22360834_bin.7 (ParkinsonLab/Chicken_microbiome), a genome-scale metabolic model of an organism or community that the file does not name: 5 reactions and 1 gene.

- Glucose-1-phosphate ⇌ D-glucose-6-phosphate in the cytosol. alpha-D-Glucose 1-phosphate 1,6-phosphomutase (EC 5.4.2.2, 2.7.5.1), encoded by k141_14207_11166_9643. KEGG R08639; MetaNetX MNXR102548.
- Ribose 1-phosphate ⇌ ribose-5-phosphate in the cytosol. D-Ribose 1,5-phosphomutase (EC 5.4.2.2, 2.7.5.1), encoded by k141_14207_11166_9643. MetaNetX MNXR106810.
- alpha-D-Hexose 1-phosphate ⇌ alpha-D-Hexose 6-phosphate in the cytosol. alpha-D-Hexose 1-phosphate 1,6-phosphomutase (EC 5.4.2.2, 2.7.5.1), encoded by k141_14207_11166_9643. KEGG R03319; MetaNetX MNXR108091.
- Glucose-1-phosphate ⇌ beta-D-Glucose 6-phosphate in the cytosol. alpha-D-glucose 1,6-phosphomutase (EC 5.4.2.2, 2.7.5.1), encoded by k141_14207_11166_9643.
- Ribose 1-phosphate ⇌ alpha-D-Ribose 5-phosphate in the cytosol. D-Ribose 1,5-phosphomutase (EC 5.4.2.2, 2.7.5.1), encoded by k141_14207_11166_9643.

Subsystem: glucose and glucose-1-phosphate degradation